Pathway: Sulfur cycle - Cellulosilyticum sp. WCF-2
KEGG pathway cew01320
Organism: Cellulosilyticum sp. WCF-2 (Prokaryotes > Bacteria > Clostridia > Cellulosilyticum)
The steps and any description are KEGG's general ones. This genome's genes are matched to them by orthology.
Class: Pathway map

Reactions
Sulfate => Adenylyl sulfate. ATP + Sulfate <=> Diphosphate + Adenylyl sulfate (R00529, EC 2.7.7.4). Catalysed by sulfate adenylyltransferase subunit 1: EKH84_03180; sulfate adenylyltransferase subunit 2: EKH84_03175.
Adenylyl sulfate => Sulfite. AMP + Sulfite + FAD <=> Adenylyl sulfate + FADH2 (R08553, EC 1.8.99.2). Catalysed by adenylylsulfate reductase, subunit A: EKH84_03165; adenylylsulfate reductase, subunit B: EKH84_03170.
Hydrogen sulfide => L-Cysteine. O-Acetyl-L-serine + Hydrogen sulfide <=> L-Cysteine + Acetate (R00897, EC 2.5.1.47). Catalysed by cysteine synthase: EKH84_02355, EKH84_10095, cysK (EKH84_10945).

Other genes on the map
EKH84_03185: nitrite/sulfite reductase [K00392; EC 1.8.7.1]

Modules complete in this genome
Cysteine biosynthesis, serine => cysteine (M00021)
